Pseudomonas_aeruginosa_W91453_SEED_model (liaochen1988/Source_code_for_Pseudomonas_Metabolomics_Paper): Reactions with no subsystem (part 1 of 3)
Organism: Pseudomonas aeruginosa
425 reactions and 321 genes.

reaction | equation | compartment | EC | gene rule | PMID
rxn00390_c0: N-Acyl-L-aspartate amidohydrolase | H2O + N-Acyl-L-aspartate <=> L-Aspartate + Carboxylic acid | cytosol_0 | 3.5.1.15 | fig|287.6639.peg.6046 | -
rxn12637_c0: aminopeptidase | H2O + gly-asp-L <=> Glycine + L-Aspartate | cytosol_0 | 3.4.13.18 | (fig|287.6639.peg.2805 or fig|287.6639.peg.1778 or fig|287.6639.peg.1455) or fig|287.6639.peg.1271 or fig|287.6639.peg.2023 | -
rxn12846_c0: Gly-Phe aminopeptidase | H2O + Gly-Phe <=> Glycine + L-Phenylalanine | cytosol_0 | 3.4.11.2 | (fig|287.6639.peg.1455 or fig|287.6639.peg.2805 or fig|287.6639.peg.1778) or fig|287.6639.peg.1271 or fig|287.6639.peg.2023 | -
rxn12641_c0: aminopeptidase | H2O + L-alanylglycine <=> Glycine + L-Alanine | cytosol_0 | 3.4.13.18 | (fig|287.6639.peg.1455 or fig|287.6639.peg.1778 or fig|287.6639.peg.2805) or fig|287.6639.peg.1271 or fig|287.6639.peg.2023 | -
rxn12847_c0: Gly-Try aminopeptidase | H2O + Gly-Tyr <=> Glycine + L-Tyrosine | cytosol_0 | 3.4.11.2 | (fig|287.6639.peg.1455 or fig|287.6639.peg.2805 or fig|287.6639.peg.1778) or fig|287.6639.peg.1271 or fig|287.6639.peg.2023 | -
rxn12646_c0: aminopeptidase | H2O + Gly-Gln <=> Glycine + L-Glutamine | cytosol_0 | 3.4.13.18 | (fig|287.6639.peg.1455 or fig|287.6639.peg.2805 or fig|287.6639.peg.1778) or fig|287.6639.peg.1271 or fig|287.6639.peg.2023 | -
rxn12844_c0: Gly-Cys aminopeptidase | H2O + Gly-Cys <=> Glycine + L-Cysteine | cytosol_0 | 3.4.11.2 | (fig|287.6639.peg.1778 or fig|287.6639.peg.2805 or fig|287.6639.peg.1455) or fig|287.6639.peg.1271 or fig|287.6639.peg.2023 | -
rxn12634_c0: methionyl aminopeptidase | H2O + gly-glu-L <=> L-Glutamate + Glycine | cytosol_0 | - | (fig|287.6639.peg.1455 or fig|287.6639.peg.2805 or fig|287.6639.peg.1778) or fig|287.6639.peg.1271 or fig|287.6639.peg.2023 | -
rxn01210_c0: 10-Formyltetrahydrofolate:L-glutamate ligase (ADP-forming) | ATP + L-Glutamate + 10-Formyltetrahydrofolate => ADP + Phosphate + H+ + 10-Formyl-THF-L-glutamate | cytosol_0 | 6.3.2.12, 6.3.2.17 | fig|287.6639.peg.1995 and fig|287.6639.peg.1995 | -
rxn12640_c0: methionyl aminopeptidase | H2O + ala-L-glu-L <=> L-Glutamate + L-Alanine | cytosol_0 | - | (fig|287.6639.peg.1455 or fig|287.6639.peg.1778 or fig|287.6639.peg.2805) or fig|287.6639.peg.1271 or fig|287.6639.peg.2023 | -
rxn02339_c0: 4-Hydroxy-L-glutamate:2-oxoglutarate aminotransferase | 2-Oxoglutarate + 4-Hydroxy-L-glutamate <=> L-Glutamate + 4-Hydroxy-2-oxoglutarate | cytosol_0 | 2.6.1.23 | fig|287.6639.peg.294 or fig|287.6639.peg.6676 or fig|287.6639.peg.6105 or fig|287.6639.peg.830 or fig|287.6639.peg.3568 or fig|287.6639.peg.4859 | -
rxn02792_c0: gamma glutamyltranspeptidase family protein | L-Glutamate + H+ + L-3-Cyanoalanine => H2O + CO2 + gamma-Glutamyl-3-aminopropiononitrile | cytosol_0 | 2.3.2.2 | fig|287.6639.peg.189 or fig|287.6639.peg.4230 or fig|287.6639.peg.394 | -
rxn00181_c0: ATP:L-glutamate 1-phosphotransferase | ATP + L-Glutamate + H+ <=> ADP + L-Glutamyl 1-phosphate | cytosol_0 | 2.7.2.13 | fig|287.6639.peg.597 | -
biomass0: GramNegativeBiomass auto biomass | 0.0841036 CTP + 0.00309647 fe3 + 35.5403 H2O + 0.00309647 Riboflavin + 0.00309647 Heme + 0.184355 L-Proline + 0.00309647 FAD + 0.010648 phosphatidylethanolamine dioctadecanoyl + 0.00309647 Ca2+ + 0.0761465 L-Cysteine + Protein biosynthesis + 0.0792636 L-Histidine + 0.200831 L-Asparagine + 0.375389 L-Leucine + 0.00309647 Spermidine + 0.00309647 Cl- + 0.0250106 Peptidoglycan polymer (n subunits) + DNA replication + 0.00309647 Putrescine + 0.010648 Diisoheptadecanoylphosphatidylethanolamine + 0.0472019 L-Tryptophan + 0.00309647 NAD + 0.241799 L-Isoleucine + 0.0210914 dCTP + 0.00309647 5-Methyltetrahydrofolate + 0.00309647 CoA + 0.00309647 GSH + 0.219088 L-Glutamine + 0.135407 GTP + 0.00309647 Sulfate + 0.0250106 Bactoprenyl diphosphate + 0.0908319 UTP + 0.010648 Anteisoheptadecanoylcardiolipin (B. subtilis) + RNA transcription + 0.00309647 Mg + 0.00309647 Ubiquinone-8 + 0.00309647 K+ + 0.120677 L-Tyrosine + 0.00309647 Tetrahydrofolate + 0.010648 Dianteisoheptadecanoylphosphatidylethanolamine + 0.50987 Glycine + 0.00309647 NADP + 0.010648 Diisoheptadecanoylphosphatidylglycerol + 0.010648 Dianteisoheptadecanoylphosphatidylglycerol + 0.010648 Isoheptadecanoylcardiolipin (B. subtilis) + 0.00309647 Cu2+ + 0.00309647 Siroheme + 0.285438 L-Lysine + 0.0109447 dATP + 0.179456 L-Serine + 0.246697 L-Arginine + 0.0250106 core oligosaccharide lipid A + 0.211073 L-Threonine + 0.00309647 Co2+ + 0.00309647 Zn2+ + 0.0109447 TTP + 0.00309647 ACP + 0.154519 L-Phenylalanine + 0.427934 L-Alanine + 40.1102 ATP + 0.00309647 TPP + 0.010648 Stearoylcardiolipin (B. subtilis) + 0.00309647 2-Demethylmenaquinone 8 + 0.352233 L-Valine + 0.00309647 Menaquinone 8 + 0.00309647 Pyridoxal phosphate + 0.127801 L-Methionine + 0.00309647 Fe2+ + 0.010648 Phosphatidylglycerol dioctadecanoyl + 0.200831 L-Aspartate + 0.00309647 Calomide + 0.0210914 dGTP + 0.00309647 10-Formyltetrahydrofolate + 0.219088 L-Glutamate + 0.00309647 S-Adenosyl-L-methionine + 0.00309647 Mn2+ => Biomass + 40 H+ + 0.00309647 apo-ACP + 40 ADP + 0.00309647 Cobinamide + 39.9969 Phosphate + 0.48459 PPi + 0.0250106 Peptidoglycan polymer (n-1 subunits) + 0.00309647 Dimethylbenzimidazole | cytosol_0 | - | - | -
rxn10199_c0: Peptidoglycan subunit synthesis | Undecaprenyl-diphospho-N-acetylmuramoyl--N-acetylglucosamine-L-ala-D-glu-meso-2-6-diaminopimeloyl-D-ala-D-ala + Peptidoglycan polymer (n-1 subunits) <=> Bactoprenyl diphosphate + Peptidoglycan polymer (n subunits) | cytosol_0 | - | fig|287.6639.peg.5817 or fig|287.6639.peg.6179 | -
rxn12644_c0: methionyl aminopeptidase | H2O + ala-L-Thr-L <=> L-Alanine + L-Threonine | cytosol_0 | - | (fig|287.6639.peg.1455 or fig|287.6639.peg.2805 or fig|287.6639.peg.1778) or fig|287.6639.peg.1271 or fig|287.6639.peg.2023 | -
rxn12639_c0: aminopeptidase | H2O + Ala-Gln <=> L-Alanine + L-Glutamine | cytosol_0 | 3.4.13.18 | (fig|287.6639.peg.1778 or fig|287.6639.peg.2805 or fig|287.6639.peg.1455) or fig|287.6639.peg.1271 or fig|287.6639.peg.2023 | -
rxn12633_c0: aminopeptidase | H2O + ala-L-asp-L <=> L-Alanine + L-Aspartate | cytosol_0 | 3.4.13.18 | (fig|287.6639.peg.1778 or fig|287.6639.peg.2805 or fig|287.6639.peg.1455) or fig|287.6639.peg.1271 or fig|287.6639.peg.2023 | -
rxn12642_c0: aminopeptidase | H2O + Ala-His <=> L-Alanine + L-Histidine | cytosol_0 | 3.4.13.18 | (fig|287.6639.peg.1455 or fig|287.6639.peg.1778 or fig|287.6639.peg.2805) or fig|287.6639.peg.1271 or fig|287.6639.peg.2023 | -
rxn12636_c0: methionyl aminopeptidase | H2O + H+ + met-L-ala-L <=> L-Alanine + L-Methionine | cytosol_0 | - | (fig|287.6639.peg.1778 or fig|287.6639.peg.2805 or fig|287.6639.peg.1455) or fig|287.6639.peg.1271 or fig|287.6639.peg.2023 | -
rxn12635_c0: aminopeptidase | H2O + Gly-Met <=> Glycine + L-Methionine | cytosol_0 | 3.4.13.18 | (fig|287.6639.peg.1455 or fig|287.6639.peg.1778 or fig|287.6639.peg.2805) or fig|287.6639.peg.1271 or fig|287.6639.peg.2023 | -
rxn12845_c0: Gly-Leu aminopeptidase | H2O + Gly-Leu <=> Glycine + L-Leucine | cytosol_0 | 3.4.11.2 | (fig|287.6639.peg.1455 or fig|287.6639.peg.1778 or fig|287.6639.peg.2805) or fig|287.6639.peg.1271 or fig|287.6639.peg.2023 | -
rxn03094_c0: Glycodeoxycholate amidohydrolase | H2O + Glycodeoxycholate <=> Glycine + Deoxycholate | cytosol_0 | 3.5.1.24 | fig|287.6639.peg.6788 or fig|287.6639.peg.6734 or fig|287.6639.peg.4955 or fig|287.6639.peg.6075 | -
rxn12645_c0: methionyl aminopeptidase | H2O + gly-asn-L <=> Glycine + L-Asparagine | cytosol_0 | - | (fig|287.6639.peg.1778 or fig|287.6639.peg.2805 or fig|287.6639.peg.1455) or fig|287.6639.peg.1271 or fig|287.6639.peg.2023 | -
rxn03095_c0: Taurodeoxycholate amidohydrolase | H2O + Taurodeoxycholate <=> Taurine + Deoxycholate | cytosol_0 | 3.5.1.24 | fig|287.6639.peg.6075 or fig|287.6639.peg.4955 or fig|287.6639.peg.6734 or fig|287.6639.peg.6788 | -
rxn01854_c0: N(alpha)-Benzyloxycarbonyl-L-leucine urethanehydrolase | H2O + H+ + N(alpha)-Benzyloxycarbonyl-L-leucine <=> CO2 + L-Leucine + Phenylcarbinol | cytosol_0 | 3.5.1.64 | fig|287.6639.peg.6226 | -
rxn00859_c0: L-Histidinol:NAD+ oxidoreductase | H2O + 2 NAD + L-Histidinol <=> 2 NADH + 3 H+ + L-Histidine | cytosol_0 | 1.1.1.23 | fig|287.6639.peg.5435 | -
rxn11585_c0: L-Glutamine:D-glutamyl-peptide 5-glutamyltransferase | L-Glutamine + D-Glutamyl-peptide <=> NH3 + 5-L-Glutamyl-D-glutamyl-peptide | cytosol_0 | 2.3.2.1 | fig|287.6639.peg.2290 | -
rxn09310_c0: thiazole phosphate synthesis | ATP + L-Tyrosine + L-Cysteine + 1-deoxy-D-xylulose5-phosphate => H2O + CO2 + PPi + AMP + L-Alanine + 2 H+ + 4-Methyl-5--2-phosphoethyl-thiazole + 4-Hydroxy-benzylalcohol | cytosol_0 | - | unknown genes and fig|287.6639.peg.414 and (fig|287.6639.peg.3607 or fig|287.6639.peg.2201) and unknown genes | -
rxn04989_c0: L phenylalanine tetrahydrobiopterin oxygen oxidoreductase4 hydroxylating | O2 + L-Phenylalanine + Tetrahydrobiopterin => L-Tyrosine + 4a-Hydroxytetrahydrobiopterin | cytosol_0 | 1.14.16.1 | fig|287.6639.peg.4857 | -
rxn03236_c0: 4a-hydroxytetrahydrobiopterin hydro-lyase | 4a-Hydroxytetrahydrobiopterin <=> H2O + Dihydrobiopterin | cytosol_0 | 4.2.1.96 | fig|287.6639.peg.4858 | -
rxn05824_c0: Acyl-CoA hydrolase | H2O + Acyl-CoA <=> CoA + Carboxylic acid + 2 H+ | cytosol_0 | 3.1.2.18, 3.1.2.19, 3.1.2.20 | fig|287.6639.peg.6769 or fig|287.6639.peg.2687 or fig|287.6639.peg.1365 | -
rxn07056_c0: rxn07056 | H2O + Amide <=> NH3 + Carboxylic acid | cytosol_0 | 3.5.1.1, 3.5.1.12, 3.5.1.19 | fig|287.6639.peg.1514 or fig|287.6639.peg.319 | -
rxn03505_c0: Methylenediurea aminohydrolase | 2 H2O + 2 H+ + Methylenediurea <=> CO2 + 2 NH3 + N-(Hydroxymethyl)urea | cytosol_0 | 3.5.3.21 | fig|287.6639.peg.4284 | -
rxn03508_c0: N-(Aminomethyl)urea aminohydrolase | H2O + N-(Aminomethyl)urea <=> NH3 + N-(Hydroxymethyl)urea | cytosol_0 | 3.5.3.21 | fig|287.6639.peg.4284 | -
rxn05250_c0: FACOAL160(ISO) | ATP + CoA + fa6 => PPi + AMP + fa6coa | cytosol_0 | 6.2.1.3 | fig|287.6639.peg.4087 or fig|287.6639.peg.1240 or fig|287.6639.peg.1807 or fig|287.6639.peg.1808 | -
rxn10219_c0: isohexadecanoyl-1-acylglycerol-3-phosphate O-acyltransferase | fa6coa + 1-isohexadecanoyl-sn-glycerol 3-phosphate => CoA + H+ + 1,2-diisohexadecanoyl-sn-glycerol 3-phosphate | cytosol_0 | 2.3.1.51 | fig|287.6639.peg.391 | -
rxn10225_c0: isohexadecanoyl-phosphatidate cytidylyltransferase | CTP + 1,2-diisohexadecanoyl-sn-glycerol 3-phosphate <=> PPi + H+ + CDP-1,2-diisohexadecanoylglycerol | cytosol_0 | 2.7.7.41 | fig|287.6639.peg.1461 or fig|287.6639.peg.3041 | -
rxn10231_c0: isohexadecanoyl-CDPdiacylglycerol-serine O-phosphatidyltransferase | L-Serine + CDP-1,2-diisohexadecanoylglycerol => CMP + 2 H+ + Diisohexadecanoylphosphatidylserine | cytosol_0 | 2.7.8.8 | fig|287.6639.peg.5809 | -
rxn10237_c0: isohexadecanoyl-phosphatidylserine decarboxylase | 2 H+ + Diisohexadecanoylphosphatidylserine <=> CO2 + Diisohexadecanoylphosphatidylethanolamine | cytosol_0 | 4.1.1.65 | fig|287.6639.peg.6085 | -
rxn10264_c0: isohexadecanoyl-CDPdiacylglycerol:sn-glycerol-3-phosphate 3-phosphatidyltransferase | Glycerol-3-phosphate + CDP-1,2-diisohexadecanoylglycerol <=> CMP + Diisohexadecanoylphosphatidylglycerophosphate | cytosol_0 | 2.7.8.5 | fig|287.6639.peg.2574 | -
rxn10270_c0: isohexadecanoyl-Phosphatidylglycerophosphate phosphohydrolase | H2O + Diisohexadecanoylphosphatidylglycerophosphate => Phosphate + H+ + Diisohexadecanoylphosphatidylglycerol | cytosol_0 | 3.1.3.27 | fig|287.6639.peg.954 | -
rxn10258_c0: isohexadecanoyl-Diacylglycerol kinase | ATP + 1,2-Diisohexadecanoyl-sn-glycerol <=> ADP + 1,2-diisohexadecanoyl-sn-glycerol 3-phosphate | cytosol_0 | 2.7.1.107 | fig|287.6639.peg.1509 | -
rxn10210_c0: isohexadecanoyl-glycerol-3-phosphate O-acyltransferase | Glycerol-3-phosphate + fa6coa => CoA + 1-isohexadecanoyl-sn-glycerol 3-phosphate | cytosol_0 | 2.3.1.15 | fig|287.6639.peg.1439 | -
rxn05456_c0: 14-methyl-pentadecanoyl-ACP:[acyl-carrier-protein] transferase | CoA + 2 H+ + 14-methyl-pentadecanoyl-ACP <=> fa6coa + ACP | cytosol_0 | 2.3.1.0 | fig|287.6639.peg.237 or fig|287.6639.peg.2190 | -
rxn05457_c0: Acyl carrier protein acetyltransferase | CoA + Myristoyl-ACP <=> Myristoyl-CoA + ACP | cytosol_0 | - | fig|287.6639.peg.237 or fig|287.6639.peg.2190 | -
rxn10203_c0: myristoyl-glycerol-3-phosphate O-acyltransferase | Glycerol-3-phosphate + Myristoyl-CoA => CoA + 1-tetradecanoyl-sn-glycerol 3-phosphate | cytosol_0 | 2.3.1.15 | fig|287.6639.peg.1439 | -
rxn08084_c0: 1-tetradecanoyl-sn-glycerol 3-phosphate O-acyltransferase (n-C14:0) | H+ + Myristoyl-ACP + 1-tetradecanoyl-sn-glycerol 3-phosphate => ACP + 1,2-ditetradecanoyl-sn-glycerol 3-phosphate | cytosol_0 | 2.3.1.51 | fig|287.6639.peg.391 | -
rxn05459_c0: stearyl-ACP:[acyl-carrier-protein] transferase | CoA + H+ + Octodecanoyl-ACP <=> strcoa + ACP | cytosol_0 | 2.3.1.3 | fig|287.6639.peg.2190 or fig|287.6639.peg.237 | -
rxn10213_c0: stearoyl-1-acylglycerol-3-phosphate O-acyltransferase | H+ + strcoa + 1-octadecanoyl-sn-glycerol 3-phosphate => CoA + 1,2-dioctadecanoyl-sn-glycerol 3-phosphate | cytosol_0 | 2.3.1.51 | fig|287.6639.peg.391 | -
rxn08311_c0: CDP-diacylglycerol synthetase (n-C18:0) | CTP + 1,2-dioctadecanoyl-sn-glycerol 3-phosphate <=> PPi + H+ + CDP-1,2-dioctadecanoylglycerol | cytosol_0 | 2.7.7.41 | fig|287.6639.peg.3041 or fig|287.6639.peg.1461 | -
rxn09210_c0: Phosphatidylserine syntase (n-C18:0) | L-Serine + CDP-1,2-dioctadecanoylglycerol => CMP + 2 H+ + phosphatidylserine dioctadecanoyl | cytosol_0 | 2.7.8.8 | fig|287.6639.peg.5809 | -
rxn09202_c0: Phosphatidylserine decarboxylase (n-C18:0) | 2 H+ + phosphatidylserine dioctadecanoyl <=> CO2 + phosphatidylethanolamine dioctadecanoyl | cytosol_0 | 4.1.1.65 | fig|287.6639.peg.6085 | -
rxn09113_c0: Phosphatidylglycerol synthase (n-C18:0) | Glycerol-3-phosphate + CDP-1,2-dioctadecanoylglycerol <=> CMP + Phosphatidylglycerophosphate dioctadecanoyl | cytosol_0 | 2.7.8.5 | fig|287.6639.peg.2574 | -
rxn09106_c0: phosphatidylglycerol phosphate phosphatase (n-C18:0) | H2O + Phosphatidylglycerophosphate dioctadecanoyl => Phosphate + H+ + Phosphatidylglycerol dioctadecanoyl | cytosol_0 | 3.1.3.27 | fig|287.6639.peg.954 | -
rxn10336_c0: stearoyl-cardiolipin synthase | 2 Phosphatidylglycerol dioctadecanoyl => Glycerol + Stearoylcardiolipin (B. subtilis) | cytosol_0 | - | unknown gene | -
rxn08299_c0: diacylglycerol kinase (n-C18:0) | ATP + 1,2-Diacyl-sn-glycerol dioctadecanoyl <=> ADP + 1,2-dioctadecanoyl-sn-glycerol 3-phosphate | cytosol_0 | 2.7.1.107 | fig|287.6639.peg.1509 | -
rxn05453_c0: 13-methyl-tetra-decanoyl-ACP:[acyl-carrier-protein] transferase | CoA + 2 H+ + 13-methyl-tetra-decanoyl-ACP <=> fa3coa + ACP | cytosol_0 | 2.3.1.0 | fig|287.6639.peg.2190 or fig|287.6639.peg.237 | -
rxn10208_c0: isopentadecanoyl-glycerol-3-phosphate O-acyltransferase | Glycerol-3-phosphate + fa3coa => CoA + 1-isopentadecanoyl-sn-glycerol 3-phosphate | cytosol_0 | 2.3.1.15 | fig|287.6639.peg.1439 | -
rxn10217_c0: isopentadecanoyl-1-acylglycerol-3-phosphate O-acyltransferase | fa3coa + 1-isopentadecanoyl-sn-glycerol 3-phosphate => CoA + H+ + 1,2-diisopentadecanoyl-sn-glycerol 3-phosphate | cytosol_0 | 2.3.1.51 | fig|287.6639.peg.391 | -
rxn10256_c0: isopentadecanoyl-Diacylglycerol kinase | ATP + 1,2-Diisopentadecanoyl-sn-glycerol <=> ADP + 1,2-diisopentadecanoyl-sn-glycerol 3-phosphate | cytosol_0 | 2.7.1.107 | fig|287.6639.peg.1509 | -
rxn10223_c0: isopentadecanoyl-phosphatidate cytidylyltransferase | CTP + 1,2-diisopentadecanoyl-sn-glycerol 3-phosphate <=> PPi + H+ + CDP-1,2-diisopentadecanoylglycerol | cytosol_0 | 2.7.7.41 | fig|287.6639.peg.1461 or fig|287.6639.peg.3041 | -
rxn10262_c0: isopentadecanoyl-CDPdiacylglycerol:sn-glycerol-3-phosphate 3-phosphatidyltransferase | Glycerol-3-phosphate + CDP-1,2-diisopentadecanoylglycerol <=> CMP + Diisopentadecanoylphosphatidylglycerophosphate | cytosol_0 | 2.7.8.5 | fig|287.6639.peg.2574 | -
rxn10268_c0: isopentadecanoyl-Phosphatidylglycerophosphate phosphohydrolase | H2O + Diisopentadecanoylphosphatidylglycerophosphate => Phosphate + H+ + Diisopentadecanoylphosphatidylglycerol | cytosol_0 | 3.1.3.27 | fig|287.6639.peg.954 | -
rxn10229_c0: isopentadecanoyl-CDPdiacylglycerol-serine O-phosphatidyltransferase | L-Serine + CDP-1,2-diisopentadecanoylglycerol => CMP + 2 H+ + Diisopentadecanoylphosphatidylserine | cytosol_0 | 2.7.8.8 | fig|287.6639.peg.5809 | -
rxn10235_c0: isopentadecanoyl-phosphatidylserine decarboxylase | 2 H+ + Diisopentadecanoylphosphatidylserine <=> CO2 + Diisopentadecanoylphosphatidylethanolamine | cytosol_0 | 4.1.1.65 | fig|287.6639.peg.6085 | -
rxn05358_c0: 2-methylbutanoyl-CoA:[acyl-carrier-protein] transferase | 2-Methylbutyryl-CoA + ACP <=> CoA + H+ + 2-methylbutyryl-ACP | cytosol_0 | 2.3.1.0 | fig|287.6639.peg.237 or fig|287.6639.peg.2190 | -
rxn05359_c0: 4-methyl-3-oxo-hexanoyl-ACP:malonyl-[acyl-carrier-protein] C-acyltransferase (decarboxylating) | Malonyl-acyl-carrierprotein- + 2-methylbutyryl-ACP => CO2 + ACP + 4-methyl-3-oxo-hexanoyl-ACP | cytosol_0 | 2.3.1.0 | (fig|287.6639.peg.4194 or fig|287.6639.peg.2194) and fig|287.6639.peg.1768 | -
rxn05408_c0: 2-methylpropionyl-CoA:[acyl-carrier-protein] transferase | Isobutyryl-CoA + ACP <=> CoA + H+ + isobutyryl-ACP | cytosol_0 | 2.3.1.0 | fig|287.6639.peg.2190 or fig|287.6639.peg.237 | -
rxn05409_c0: 2-methylpropionyl-ACP:malonyl-[acyl-carrier-protein] C-acyltransferase (decarboxylating) | Malonyl-acyl-carrierprotein- + isobutyryl-ACP => CO2 + ACP + 4-methyl-3-oxo-pentanoyl-ACP | cytosol_0 | 2.3.1.0 | fig|287.6639.peg.1768 and (fig|287.6639.peg.2194 or fig|287.6639.peg.4194) | -
rxn05452_c0: 14-methyl-hexa-decanoyl-ACP:[acyl-carrier-protein] transferase | CoA + 2 H+ + 14-methyl-hexa-decanoyl-ACP <=> fa12coa + ACP | cytosol_0 | 2.3.1.0 | fig|287.6639.peg.2190 or fig|287.6639.peg.237 | -
rxn10215_c0: anteisoheptadecanoyl-1-acylglycerol-3-phosphate O-acyltransferase | fa12coa + 1-anteisoheptadecanoyl-sn-glycerol 3-phosphate => CoA + H+ + 1,2-dianteisoheptadecanoyl-sn-glycerol 3-phosphate | cytosol_0 | 2.3.1.51 | fig|287.6639.peg.391 | -
rxn10254_c0: anteisoheptadecanoyl-Diacylglycerol kinase | ATP + 1,2-Dianteisoheptadecanoyl-sn-glycerol <=> ADP + 1,2-dianteisoheptadecanoyl-sn-glycerol 3-phosphate | cytosol_0 | 2.7.1.107 | fig|287.6639.peg.1509 | -
rxn10221_c0: anteisoheptadecanoyl-phosphatidate cytidylyltransferase | CTP + 1,2-dianteisoheptadecanoyl-sn-glycerol 3-phosphate <=> PPi + H+ + CDP-1,2-dianteisoheptadecanoylglycerol | cytosol_0 | 2.7.7.41 | fig|287.6639.peg.3041 or fig|287.6639.peg.1461 | -
rxn10227_c0: anteisoheptadecanoyl-CDPdiacylglycerol-serine O-phosphatidyltransferase | L-Serine + CDP-1,2-dianteisoheptadecanoylglycerol => CMP + 2 H+ + Dianteisoheptadecanoylphosphatidylserine | cytosol_0 | 2.7.8.8 | fig|287.6639.peg.5809 | -
rxn10233_c0: anteisoheptadecanoyl-phosphatidylserine decarboxylase | 2 H+ + Dianteisoheptadecanoylphosphatidylserine <=> CO2 + Dianteisoheptadecanoylphosphatidylethanolamine | cytosol_0 | 4.1.1.65 | fig|287.6639.peg.6085 | -
rxn10260_c0: anteisoheptadecanoyl-CDPdiacylglycerol:sn-glycerol-3-phosphate 3-phosphatidyltransferase | Glycerol-3-phosphate + CDP-1,2-dianteisoheptadecanoylglycerol <=> CMP + Dianteisoheptadecanoylphosphatidylglycerophosphate | cytosol_0 | 2.7.8.5 | fig|287.6639.peg.2574 | -
rxn10266_c0: anteisoheptadecanoyl-Phosphatidylglycerophosphate phosphohydrolase | H2O + Dianteisoheptadecanoylphosphatidylglycerophosphate => Phosphate + H+ + Dianteisoheptadecanoylphosphatidylglycerol | cytosol_0 | 3.1.3.27 | fig|287.6639.peg.954 | -
rxn10338_c0: anteisoheptadecanoyl-cardiolipin synthase | 2 Dianteisoheptadecanoylphosphatidylglycerol => Anteisoheptadecanoylcardiolipin (B. subtilis) + Glycerol | cytosol_0 | - | unknown gene | -
rxn10206_c0: anteisoheptadecanoyl-glycerol-3-phosphate O-acyltransferase | Glycerol-3-phosphate + fa12coa => CoA + 1-anteisoheptadecanoyl-sn-glycerol 3-phosphate | cytosol_0 | 2.3.1.15 | fig|287.6639.peg.1439 | -
rxn05451_c0: 12-methyl-tetra-decanoyl-ACP:[acyl-carrier-protein] transferase | CoA + 2 H+ + 12-methyl-tetra-decanoyl-ACP <=> fa4coa + ACP | cytosol_0 | 2.3.1.0 | fig|287.6639.peg.2190 or fig|287.6639.peg.237 | -
rxn10209_c0: anteisopentadecanoyl-glycerol-3-phosphate O-acyltransferase | Glycerol-3-phosphate + fa4coa => CoA + 1-anteisopentadecanoyl-sn-glycerol 3-phosphate | cytosol_0 | 2.3.1.15 | fig|287.6639.peg.1439 | -
rxn10218_c0: anteisopentadecanoyl-1-acylglycerol-3-phosphate O-acyltransferase | fa4coa + 1-anteisopentadecanoyl-sn-glycerol 3-phosphate => CoA + H+ + 1,2-dianteisopentadecanoyl-sn-glycerol 3-phosphate | cytosol_0 | 2.3.1.51 | fig|287.6639.peg.391 | -
rxn10224_c0: anteisopentadecanoyl-phosphatidate cytidylyltransferase | CTP + 1,2-dianteisopentadecanoyl-sn-glycerol 3-phosphate <=> PPi + H+ + CDP-1,2-dianteisopentadecanoylglycerol | cytosol_0 | 2.7.7.41 | fig|287.6639.peg.1461 or fig|287.6639.peg.3041 | -
rxn10230_c0: anteisopentadecanoyl-CDPdiacylglycerol-serine O-phosphatidyltransferase | L-Serine + CDP-1,2-dianteisopentadecanoylglycerol => CMP + 2 H+ + Dianteisopentadecanoylphosphatidylserine | cytosol_0 | 2.7.8.8 | fig|287.6639.peg.5809 | -
rxn10236_c0: anteisopentadecanoyl-phosphatidylserine decarboxylase | 2 H+ + Dianteisopentadecanoylphosphatidylserine <=> CO2 + Dianteisopentadecanoylphosphatidylethanolamine | cytosol_0 | 4.1.1.65 | fig|287.6639.peg.6085 | -
rxn10263_c0: anteisopentadecanoyl-CDPdiacylglycerol:sn-glycerol-3-phosphate 3-phosphatidyltransferase | Glycerol-3-phosphate + CDP-1,2-dianteisopentadecanoylglycerol <=> CMP + Dianteisopentadecanoylphosphatidylglycerophosphate | cytosol_0 | 2.7.8.5 | fig|287.6639.peg.2574 | -
rxn10269_c0: anteisopentadecanoyl-Phosphatidylglycerophosphate phosphohydrolase | H2O + Dianteisopentadecanoylphosphatidylglycerophosphate => Phosphate + H+ + Dianteisopentadecanoylphosphatidylglycerol | cytosol_0 | 3.1.3.27 | fig|287.6639.peg.954 | -
rxn10257_c0: anteisopentadecanoyl-Diacylglycerol kinase | ATP + 1,2-Dianteisopentadecanoyl-sn-glycerol <=> ADP + 1,2-dianteisopentadecanoyl-sn-glycerol 3-phosphate | cytosol_0 | 2.7.1.107 | fig|287.6639.peg.1509 | -
rxn05455_c0: 12-methyl-tridecanoyl-ACP:[acyl-carrier-protein] transferase | CoA + 2 H+ + 12-methyl-tridecanoyl-ACP <=> fa1coa + ACP | cytosol_0 | 2.3.1.0 | fig|287.6639.peg.237 or fig|287.6639.peg.2190 | -
rxn10216_c0: isotetradecanoyl-1-acylglycerol-3-phosphate O-acyltransferase | fa1coa + 1-isotetradecanoyl-sn-glycerol 3-phosphate => CoA + H+ + 1,2-diisotetradecanoyl-sn-glycerol 3-phosphate | cytosol_0 | 2.3.1.51 | fig|287.6639.peg.391 | -
rxn10222_c0: isotetradecanoyl-phosphatidate cytidylyltransferase | CTP + 1,2-diisotetradecanoyl-sn-glycerol 3-phosphate <=> PPi + H+ + CDP-1,2-diisotetradecanoylglycerol | cytosol_0 | 2.7.7.41 | fig|287.6639.peg.1461 or fig|287.6639.peg.3041 | -
rxn10228_c0: isotetradecanoyl-CDPdiacylglycerol-serine O-phosphatidyltransferase | L-Serine + CDP-1,2-diisotetradecanoylglycerol => CMP + 2 H+ + Diisotetradecanoylphosphatidylserine | cytosol_0 | 2.7.8.8 | fig|287.6639.peg.5809 | -
rxn10234_c0: isotetradecanoyl-phosphatidylserine decarboxylase | 2 H+ + Diisotetradecanoylphosphatidylserine <=> CO2 + Diisotetradecanoylphosphatidylethanolamine | cytosol_0 | 4.1.1.65 | fig|287.6639.peg.6085 | -
rxn10261_c0: isotetradecanoyl-CDPdiacylglycerol:sn-glycerol-3-phosphate 3-phosphatidyltransferase | Glycerol-3-phosphate + CDP-1,2-diisotetradecanoylglycerol <=> CMP + Diisotetradecanoylphosphatidylglycerophosphate | cytosol_0 | 2.7.8.5 | fig|287.6639.peg.2574 | -
rxn10267_c0: isotetradecanoyl-Phosphatidylglycerophosphate phosphohydrolase | H2O + Diisotetradecanoylphosphatidylglycerophosphate => Phosphate + H+ + Diisotetradecanoylphosphatidylglycerol | cytosol_0 | 3.1.3.27 | fig|287.6639.peg.954 | -
rxn10255_c0: isotetradecanoyl-Diacylglycerol kinase | ATP + 1,2-Diisotetradecanoyl-sn-glycerol <=> ADP + 1,2-diisotetradecanoyl-sn-glycerol 3-phosphate | cytosol_0 | 2.7.1.107 | fig|287.6639.peg.1509 | -
rxn10207_c0: isotetradecanoyl-glycerol-3-phosphate O-acyltransferase | Glycerol-3-phosphate + fa1coa => CoA + 1-isotetradecanoyl-sn-glycerol 3-phosphate | cytosol_0 | 2.3.1.15 | fig|287.6639.peg.1439 | -
rxn05454_c0: 15-methyl-hexa-decanoyl-ACP:[acyl-carrier-protein] transferase | CoA + 2 H+ + 15-methyl-hexa-decanoyl-ACP <=> fa11coa + ACP | cytosol_0 | 2.3.1.0 | fig|287.6639.peg.237 or fig|287.6639.peg.2190 | -
rxn10205_c0: isoheptadecanoyl-glycerol-3-phosphate O-acyltransferase | Glycerol-3-phosphate + fa11coa => CoA + 1-isoheptadecanoyl-sn-glycerol 3-phosphate | cytosol_0 | 2.3.1.15 | fig|287.6639.peg.1439 | -
rxn10214_c0: isoheptadecanoyl-1-acylglycerol-3-phosphate O-acyltransferase | fa11coa + 1-isoheptadecanoyl-sn-glycerol 3-phosphate => CoA + H+ + 1,2-diisoheptadecanoyl-sn-glycerol 3-phosphate | cytosol_0 | 2.3.1.51 | fig|287.6639.peg.391 | -
rxn10253_c0: isoheptadecanoyl-Diacylglycerol kinase | ATP + 1,2-Diisoheptadecanoyl-sn-glycerol <=> ADP + 1,2-diisoheptadecanoyl-sn-glycerol 3-phosphate | cytosol_0 | 2.7.1.107 | fig|287.6639.peg.1509 | -
rxn10220_c0: isoheptadecanoyl-phosphatidate cytidylyltransferase | CTP + 1,2-diisoheptadecanoyl-sn-glycerol 3-phosphate <=> PPi + H+ + CDP-1,2-diisoheptadecanoylglycerol | cytosol_0 | 2.7.7.41 | fig|287.6639.peg.3041 or fig|287.6639.peg.1461 | -
rxn10226_c0: isoheptadecanoyl-CDPdiacylglycerol-serine O-phosphatidyltransferase | L-Serine + CDP-1,2-diisoheptadecanoylglycerol => CMP + 2 H+ + Diisoheptadecanoylphosphatidylserine | cytosol_0 | 2.7.8.8 | fig|287.6639.peg.5809 | -
rxn10232_c0: isoheptadecanoyl-phosphatidylserine decarboxylase | 2 H+ + Diisoheptadecanoylphosphatidylserine <=> CO2 + Diisoheptadecanoylphosphatidylethanolamine | cytosol_0 | 4.1.1.65 | fig|287.6639.peg.6085 | -
rxn10259_c0: isoheptadecanoyl-CDPdiacylglycerol:sn-glycerol-3-phosphate 3-phosphatidyltransferase | Glycerol-3-phosphate + CDP-1,2-diisoheptadecanoylglycerol <=> CMP + Diisoheptadecanoylphosphatidylglycerophosphate | cytosol_0 | 2.7.8.5 | fig|287.6639.peg.2574 | -
rxn10265_c0: isoheptadecanoyl-Phosphatidylglycerophosphate phosphohydrolase | H2O + Diisoheptadecanoylphosphatidylglycerophosphate => Phosphate + H+ + Diisoheptadecanoylphosphatidylglycerol | cytosol_0 | 3.1.3.27 | fig|287.6639.peg.954 | -
rxn10337_c0: isoheptadecanoyl-cardiolipin synthase | 2 Diisoheptadecanoylphosphatidylglycerol => Isoheptadecanoylcardiolipin (B. subtilis) + Glycerol | cytosol_0 | - | unknown gene | -
rxn05383_c0: 3-methylbutanoyl-CoA:[acyl-carrier-protein] transferase | Isovaleryl-CoA + ACP <=> CoA + H+ + isovaleryl-ACP | cytosol_0 | 2.3.1.0 | fig|287.6639.peg.237 or fig|287.6639.peg.2190 | -
rxn05384_c0: 3-methylbutanoyl-ACP:malonyl-[acyl-carrier-protein] C-acyltransferase (decarboxylating) | Malonyl-acyl-carrierprotein- + isovaleryl-ACP => CO2 + ACP + 5-methyl-3-oxo-hexanoyl-ACP | cytosol_0 | 2.3.1.0 | (fig|287.6639.peg.4194 or fig|287.6639.peg.2194) and fig|287.6639.peg.1768 | -
rxn09436_c0: fatty-acyl-ACP synthase (n-C14:0ACP), mitochondrial | ACP + Myristoyl-ACP + 2 NADP + CO2 + H2O => 2 NADPH + 2 H+ + Dodecanoyl-ACP + Malonyl-acyl-carrierprotein- | cytosol_0 | - | unknown gene | -
rxn08083_c0: 1-tetradecanoyl-sn-glycerol 3-phosphate O-acyltransferase (n-C12:0) | H+ + Dodecanoyl-ACP + 1-dodecanoyl-sn-glycerol 3-phosphate => ACP + 1,2-didodecanoyl-sn-glycerol 3-phosphate | cytosol_0 | 2.3.1.51 | fig|287.6639.peg.391 | -
rxn08306_c0: CDP-diacylglycerol synthetase (n-C12:0) | CTP + 1,2-didodecanoyl-sn-glycerol 3-phosphate <=> PPi + H+ + CDP-1,2-didodecanoylglycerol | cytosol_0 | 2.7.7.41 | fig|287.6639.peg.1461 or fig|287.6639.peg.3041 | -
rxn09205_c0: Phosphatidylserine syntase (n-C12:0) | L-Serine + CDP-1,2-didodecanoylglycerol => CMP + 2 H+ + phosphatidylserine didodecanoyl | cytosol_0 | 2.7.8.8 | fig|287.6639.peg.5809 | -
rxn09197_c0: Phosphatidylserine decarboxylase (n-C12:0) | 2 H+ + phosphatidylserine didodecanoyl <=> CO2 + phosphatidylethanolamine didodecanoyl | cytosol_0 | 4.1.1.65 | fig|287.6639.peg.6085 | -
rxn09108_c0: Phosphatidylglycerol synthase (n-C12:0) | Glycerol-3-phosphate + CDP-1,2-didodecanoylglycerol <=> CMP + Phosphatidylglycerophosphate didodecanoyl | cytosol_0 | 2.7.8.5 | fig|287.6639.peg.2574 | -
rxn09101_c0: phosphatidylglycerol phosphate phosphatase (n-C14:0) | H2O + Phosphatidylglycerophosphate didodecanoyl => Phosphate + H+ + Phosphatidylglycerol didodecanoyl | cytosol_0 | 3.1.3.27 | fig|287.6639.peg.954 | -
rxn08294_c0: diacylglycerol kinase (n-C12:0) | ATP + 1,2-Diacyl-sn-glycerol didodecanoyl <=> ADP + 1,2-didodecanoyl-sn-glycerol 3-phosphate | cytosol_0 | 2.7.1.107 | fig|287.6639.peg.1509 | -
rxn08546_c0: glycerol-3-phosphate acyltransferase (C12:0) | Glycerol-3-phosphate + Dodecanoyl-ACP => ACP + 1-dodecanoyl-sn-glycerol 3-phosphate | cytosol_0 | 2.3.1.15 | fig|287.6639.peg.1439 | -
rxn08796_c0: Lysophospholipase L1 (2-acylglycerophosphotidate, n-C12:0) (periplasm) | H2O + 1-dodecanoyl-sn-glycerol 3-phosphate <=> H+ + Glycerol-3-phosphate + ddca | cytosol_0 | 3.1.1.5 | fig|287.6639.peg.1805 or fig|287.6639.peg.335 | -
rxn08817_c0: Lysophospholipase L2 (2-acylglycerophosphotidate, n-C12:0) | H2O + 2-dodecanoyl-sn-glycerol 3-phosphate <=> 2 H+ + Glycerol-3-phosphate + ddca | cytosol_0 | 3.1.1.5 | fig|287.6639.peg.335 or fig|287.6639.peg.1805 | -
rxn08823_c0: Lysophospholipase L2 (2-acylglycerophosphotidate, n-C18:1) | H2O + 2-octadec-11-enoyl-sn-glycerol 3-phosphate <=> 2 H+ + Glycerol-3-phosphate + octadecenoate | cytosol_0 | 3.1.1.5 | fig|287.6639.peg.1805 or fig|287.6639.peg.335 | -
rxn08802_c0: Lysophospholipase L1 (2-acylglycerophosphotidate, n-C18:1) (periplasm) | H2O + 1-octadec-11-enoyl-sn-glycerol 3-phosphate <=> 2 H+ + Glycerol-3-phosphate + octadecenoate | cytosol_0 | 3.1.1.5 | fig|287.6639.peg.1805 or fig|287.6639.peg.335 | -
rxn08799_c0: Lysophospholipase L1 (2-acylglycerophosphotidate, n-C16:0) (periplasm) | H2O + 1-hexadecanoyl-sn-glycerol 3-phosphate <=> 2 H+ + Glycerol-3-phosphate + Palmitate | cytosol_0 | 3.1.1.5 | fig|287.6639.peg.335 or fig|287.6639.peg.1805 | -
rxn08551_c0: glycerol-3-phosphate acyltransferase (C18:0) | H+ + Glycerol-3-phosphate + Octadecanoyl-ACP => ACP + 1-octadecanoyl-sn-glycerol 3-phosphate | cytosol_0 | 2.3.1.15 | fig|287.6639.peg.1439 | -
rxn08801_c0: Lysophospholipase L1 (2-acylglycerophosphotidate, n-C18:0) (periplasm) | H2O + 1-octadecanoyl-sn-glycerol 3-phosphate <=> H+ + Glycerol-3-phosphate + ocdca | cytosol_0 | 3.1.1.5 | fig|287.6639.peg.1805 or fig|287.6639.peg.335 | -
rxn09111_c0: Phosphatidylglycerol synthase (n-C16:0) | Glycerol-3-phosphate + CDP-1,2-dihexadecanoylglycerol <=> CMP + Phosphatidylglycerophosphate dihexadecanoyl | cytosol_0 | 2.7.8.5 | fig|287.6639.peg.2574 | -
rxn09104_c0: phosphatidylglycerol phosphate phosphatase (n-C16:0) | H2O + Phosphatidylglycerophosphate dihexadecanoyl => Phosphate + H+ + Phosphatidylglycerol dihexadecanoyl | cytosol_0 | 3.1.3.27 | fig|287.6639.peg.954 | -
rxn09114_c0: Phosphatidylglycerol synthase (n-C18:1) | Glycerol-3-phosphate + CDP-1,2-dioctadec-11-enoylglycerol <=> CMP + Phosphatidylglycerophosphate dioctadec-11-enoyl | cytosol_0 | 2.7.8.5 | fig|287.6639.peg.2574 | -
rxn09107_c0: phosphatidylglycerol phosphate phosphatase (n-C18:1) | H2O + Phosphatidylglycerophosphate dioctadec-11-enoyl => Phosphate + H+ + Phosphatidylglycerol dioctadec-11-enoyl | cytosol_0 | 3.1.3.27 | fig|287.6639.peg.954 | -
rxn08822_c0: Lysophospholipase L2 (2-acylglycerophosphotidate, n-C18:0) | H2O + 2-octadecanoyl-sn-glycerol 3-phosphate <=> 2 H+ + Glycerol-3-phosphate + ocdca | cytosol_0 | 3.1.1.5 | fig|287.6639.peg.1805 or fig|287.6639.peg.335 | -
rxn14017_c0: sn-glycerol 3-phosphate:ubiquinone oxidoreductase | Glycerol-3-phosphate + Q <=> Glycerone-phosphate + QH2 | cytosol_0 | 1.1.5.3 | fig|287.6639.peg.6122 | -
rxn14229_c0: sn-glycerol 3-phosphate:quinone oxidoreductase | Glycerol-3-phosphate + Chinone <=> Glycerone-phosphate + Quinol | cytosol_0 | 1.1.5.3 | fig|287.6639.peg.6122 | -
rxn00743_c0: Glycerone phosphate phosphohydrolase (alkaline optimum) | H2O + Glycerone-phosphate => Phosphate + Glycerone | cytosol_0 | 3.1.3.1, 3.1.3.2 | fig|287.6639.peg.5598 or fig|287.6639.peg.1811 | -
rxn08821_c0: Lysophospholipase L2 (2-acylglycerophosphotidate, n-C16:1) | H2O + 2-hexadec-9-enoyl-sn-glycerol 3-phosphate <=> 2 H+ + Glycerol-3-phosphate + hexadecenoate | cytosol_0 | 3.1.1.5 | fig|287.6639.peg.335 or fig|287.6639.peg.1805 | -
rxn08557_c0: glycerol-3-phosphate dehydrogenase (menaquinone-8) | Glycerol-3-phosphate + Menaquinone 8 => Glycerone-phosphate + Menaquinol 8 | cytosol_0 | 1.1.99.5 | fig|287.6639.peg.1529 or fig|287.6639.peg.2084 | -